# Cardiolipin Biosynthesis CL(10:0/12:0/i-20:0/25:0) (SMP0176935, PW178627)

Organism: Homo sapiens
Category: Metabolic

## Summary
Cardiolipin (CL) is an important component of the inner mitochondrial membrane where it constitutes about 20% of the total lipid composition. It is essential for the optimal function of numerous enzymes that are involved in mitochondrial energy metabolism (Wikipedia). Cardiolipin biosynthesis occurs mainly in the mitochondria, but there also exists an alternative synthesis route for CDP-diacylglycerol that takes place in the endoplasmic reticulum. This second route may supplement this pathway. All membrane-localized enzymes are coloured dark green in the image. First, dihydroxyacetone phosphate (or glycerone phosphate) from glycolysis is used by the cytosolic enzyme glycerol-3-phosphate dehydrogenase [NAD(+)] to synthesize sn-glycerol 3-phosphate. Second, the mitochondrial outer membrane enzyme glycerol-3-phosphate acyltransferase esterifies an acyl-group to the sn-1 position of sn-glycerol 3-phosphate to form 1-acyl-sn-glycerol 3-phosphate (lysophosphatidic acid or LPA). Third, the enzyme 1-acyl-sn-glycerol-3-phosphate acyltransferase converts LPA into phosphatidic acid (PA or 1,2-diacyl-sn-glycerol 3-phosphate) by esterifying an acyl-group to the sn-2 position of the glycerol backbone. PA is then transferred to the inner mitochondrial membrane to continue cardiolipin synthesis. Fourth, magnesium-dependent phosphatidate cytidylyltransferase catalyzes the conversion of PA into CDP-diacylglycerol. Fifth, CDP-diacylglycerol--glycerol-3-phosphate 3-phosphatidyltransferase synthesizes phosphatidylglycerophosphate (PGP). Sixth, phosphatidylglycerophosphatase and protein-tyrosine phosphatase dephosphorylates PGP to form phosphatidylglycerol (PG). Last, cardiolipin synthase catalyzes the synthesis of cardiolipin by transferring a phosphatidyl group from a second CDP-diacylglycerol to PG. It requires a divalent metal cation cofactor.

## References
PMID 16678169, PMID 21173190, PMID 22409430, PMID 16460752, PMID 24549054, PMID 7772607, PMID 14702039, PMID 17974005